One subsystem of EMBL GEMs Murdochiella massiliensis SIT12, a genome-scale metabolic model of Murdochiella massiliensis SIT12: 3 reactions and 2 genes.
The model file names no subsystems; reactions are grouped by the subsystem or pathway that their identifiers have in BiGG, VMH, KEGG or MetaCyc, so a group may be only a fragment of its pathway.

1. Hydroxyacylglutathione hydrolase, EC 3.1.2.6
   H2O + (R)-S-Lactoylglutathione → Reduced glutathione + H+ + D-Lactate  (cytosol)
   Genes: WP_066924035.1

2. Methylglyoxal synthase, EC 4.2.3.3
   Dihydroxyacetone phosphate → Methylglyoxal + Phosphate  (cytosol)
   Genes: none (spontaneous)

3. Aldose reductase (methylglyoxal), EC 1.1.1.-
   H+ + Methylglyoxal + NADPH → Acetol + NADP+  (cytosol)
   Genes: WP_066924501.1

Subsystem: Methylglyoxal Metabolism